Cardiolipin Biosynthesis CL(14:0/16:1(9Z)/18:1(9Z)/18:1(9Z)) (PW009204)

Organism: Saccharomyces cerevisiae S288C
Source: YMDB

Reactions of these enzymes among the pathway's metabolites
1. PA(14:0/16:1(9Z)) + Hydrogen Ion + Cytidine triphosphate => Pyrophosphate + CDP-DG(14:0/16:1(9Z)); enzyme: Phosphatidate cytidylyltransferase (CDS1), Phosphatidate cytidylyltransferase, mitochondrial (TAM41)
2. CDP-DG(14:0/16:1(9Z)) + Glycerol 3-phosphate => PGP(14:0/16:1(9Z)) + Hydrogen Ion + Cytidine monophosphate; enzyme: CDP-diacylglycerol--glycerol-3-phosphate 3-phosphatidyltransferase (PGS1)
3. PGP(14:0/16:1(9Z)) + Water => Phosphate + PG(14:0/16:1(9Z)); enzyme: Phosphatidylglycerophosphatase GEP4, mitochondrial (GEP4)
4. PG(14:0/16:1(9Z)) + CDP-DG(18:1(9Z)/18:1(9Z)) => Cytidine monophosphate + Hydrogen Ion + CL(14:0/16:1(9Z)/18:1(9Z)/18:1(9Z)); enzyme: Cardiolipin synthase (CRD1)
5. CL(14:0/16:1(9Z)/18:1(9Z)/18:1(9Z)) => 1-MLCL(0:0/16:0/16:0/16:0); enzyme: Cld1p (N1P9W4)
6. 2-MLCL(16:0/16:0/16:0/0:0) => CL(14:0/16:1(9Z)/18:1(9Z)/18:1(9Z)); enzyme: Taz1p (N1NWI7)

Proteins
Probable 1-acyl-sn-glycerol-3-phosphate acyltransferase (SLC1, YDL052C, P33333); Glycerol-3-phosphate O-acyltransferase 1 (GPT1, YBL011W, P32784); Glycerol-3-phosphate O-acyltransferase 2 (GPT2, YKR067W, P36148); Lysophospholipid acyltransferase (ALE1, YOR175C, Q08548); CDP-diacylglycerol--glycerol-3-phosphate 3-phosphatidyltransferase (PGS1, YCL004W, P25578); Phosphatidate cytidylyltransferase (CDS1, YBR029C, P38221); Cardiolipin synthase (CRD1, YDL142C, Q07560); Lipase 5 (TGL5, YOR081C, Q12043); Lipase 4 (TGL4, YKR089C, P36165); Phosphatidylglycerophosphatase GEP4, mitochondrial (GEP4, YHR100C, P38812); Taz1p (N1NWI7); Cld1p (N1P9W4); Mitochondrial distribution and morphology protein 35 (MDM35, YKL053C-A, O60200); Mitochondrial distribution and morphology protein 10 (MDM10, YAL010C, P18409); Maintenance of mitochondrial morphology protein 1 (MMM1, YLL006W, P41800); Mitochondrial distribution and morphology protein 34 (MDM34, YGL219C, P53083); Phosphatidate cytidylyltransferase, mitochondrial (TAM41, YGR046W, P53230); Protein UPS1, mitochondrial (UPS1, YLR193C, Q05776); Lysophosphatidic acid:oleoyl-CoA acyltransferase 1 (LOA1, YPR139C, Q06508); Mitochondrial distribution and morphology protein 12 (MDM12, YOL009C, Q92328)

Metabolites
Coenzyme A; Glycerol 3-phosphate; Pyrophosphate; LPA(16:0/0:0); Cytidine triphosphate; Palmityl-CoA; Dihydroxyacetone phosphate; Cytidine monophosphate; NADPH; NADP; hexadec-2-enoyl-CoA; palmitoyl-CoA; hydron; water; phosphate; PA(14:0/16:1(9Z)); PA(16:0/16:1(9Z)); CL(14:0/16:1(9Z)/18:1(9Z)/18:1(9Z)); 1-MLCL(0:0/16:0/16:0/16:0); 2-MLCL(16:0/16:0/16:0/0:0); CDP-DG(14:0/16:1(9Z)); CDP-DG(18:1(9Z)/18:1(9Z)); PGP(14:0/16:1(9Z)); PG(14:0/16:1(9Z)); Glycerone phosphate